Cardiolipin Biosynthesis CL(i-14:0/19:0/a-21:0/23:0) (SMP0710754)

Organism: Rattus norvegicus
Category: Metabolite Pathway / Metabolic
Propagated by homology from SMP0245702

Summary:
Cardiolipin (CL) is an important component of the inner mitochondrial membrane where it constitutes about 20% of the total lipid composition. It is essential for the optimal function of numerous enzymes that are involved in mitochondrial energy metabolism (Wikipedia). Cardiolipin biosynthesis occurs mainly in the mitochondria, but there also exists an alternative synthesis route for CDP-diacylglycerol that takes place in the endoplasmic reticulum. This second route may supplement this pathway. All membrane-localized enzymes are coloured dark green in the image. First, dihydroxyacetone phosphate (or glycerone phosphate) from glycolysis is used by the cytosolic enzyme glycerol-3-phosphate dehydrogenase [NAD(+)] to synthesize sn-glycerol 3-phosphate. Second, the mitochondrial outer membrane enzyme glycerol-3-phosphate acyltransferase esterifies an acyl-group to the sn-1 position of sn-glycerol 3-phosphate to form 1-acyl-sn-glycerol 3-phosphate (lysophosphatidic acid or LPA). Third, the enzyme 1-acyl-sn-glycerol-3-phosphate acyltransferase converts LPA into phosphatidic acid (PA or 1,2-diacyl-sn-glycerol 3-phosphate) by esterifying an acyl-group to the sn-2 position of the glycerol backbone. PA is then transferred to the inner mitochondrial membrane to continue cardiolipin synthesis. Fourth, magnesium-dependent phosphatidate cytidylyltransferase catalyzes the conversion of PA into CDP-diacylglycerol. Fifth, CDP-diacylglycerol--glycerol-3-phosphate 3-phosphatidyltransferase synthesizes phosphatidylglycerophosphate (PGP). Sixth, phosphatidylglycerophosphatase and protein-tyrosine phosphatase dephosphorylates PGP to form phosphatidylglycerol (PG). Last, cardiolipin synthase catalyzes the synthesis of cardiolipin by transferring a phosphatidyl group from a second CDP-diacylglycerol to PG. It requires a divalent metal cation cofactor.

References:
PMID 15057822, PMID 22673903, PMID 15489334, PMID 15632090